Glycolipid desaturation in Arabidopsis thaliana
Subsystem of ArabidopsisJuvenileLeafModel (emilpaulitz/PCM), a genome-scale metabolic model of Arabidopsis thaliana. It holds 34 reactions and 14 genes.

reaction | equation | compartment | EC | gene rule | PMID
RXN-8367 | 18:2-18:2-MGDG <=> 18:2-18:3-MGDG + 2 H+ | plastid | 1.14.99.- | FAD3 [AT2G29980] or FAD8 [AT5G05580] or FAD7 [AT3G11170] | -
RXN-8368 | 18:2-18:3-MGDG <=> H2O + 18:3-18:3-MGDG | plastid | 1.14.99.- | FAD3 [AT2G29980] or FAD8 [AT5G05580] or FAD7 [AT3G11170] | -
RXN-8369 | 18:3-18:2-MGDG <=> H2O + 18:3-18:3-MGDG | plastid | 1.14.99.- | FAD3 [AT2G29980] or FAD8 [AT5G05580] or FAD7 [AT3G11170] | -
RXN-8367 | 18:2-18:2-MGDG <=> 2 H+ + 18:2-18:3-MGDG | endoplasmic_reticulum | 1.14.99.- | FAD3 [AT2G29980] or FAD8 [AT5G05580] or FAD7 [AT3G11170] | -
RXN-8368 | 18:2-18:3-MGDG <=> 18:3-18:3-MGDG + H2O | endoplasmic_reticulum | 1.14.99.- | FAD3 [AT2G29980] or FAD8 [AT5G05580] or FAD7 [AT3G11170] | -
RXN-8369 | 18:3-18:2-MGDG <=> 18:3-18:3-MGDG + H2O | endoplasmic_reticulum | 1.14.99.- | FAD3 [AT2G29980] or FAD8 [AT5G05580] or FAD7 [AT3G11170] | -
RXN-8295 | 18:2-16:0-MGDG <=> 2 H+ + 18:3-16:0-MGDG | endoplasmic_reticulum | 1.14.99.- | FAD3 [AT2G29980] or FAD8 [AT5G05580] or FAD7 [AT3G11170] | -
RXN-8303 | 18:1-16:2-MGDG <=> 18:1-16:3-MGDG + 2 H+ | endoplasmic_reticulum | 1.14.99.- | FAD3 [AT2G29980] or FAD8 [AT5G05580] or FAD7 [AT3G11170] | -
RXN-8366 | 18:2-18:2-MGDG <=> 2 H+ + 18:3-18:2-MGDG | plastid | 1.14.99.- | FAD3 [AT2G29980] or FAD8 [AT5G05580] or FAD7 [AT3G11170] | -
RXN-8366 | 18:2-18:2-MGDG <=> 2 H+ + 18:3-18:2-MGDG | endoplasmic_reticulum | 1.14.99.- | FAD3 [AT2G29980] or FAD8 [AT5G05580] or FAD7 [AT3G11170] | -
RXN-8294 | 18:1-16:0-MGDG <=> 18:2-16:0-MGDG + 2 H+ | plastid | 1.14.99.- | FAD2 [AT3G12120] or FAD6 [AT4G30950] | -
RXN-8295 | 18:2-16:0-MGDG <=> 18:3-16:0-MGDG + 2 H+ | plastid | 1.14.99.- | FAD3 [AT2G29980] or FAD8 [AT5G05580] or FAD7 [AT3G11170] | -
RXN-8307 | 18:3-16:0-MGDG <=> 2 H+ + 18:3-16:1-MGDG | plastid | 1.14.99.- | ADS1 [AT1G06080] or AT3G15870 or ADS2 [AT2G31360] or AT1G06090 or ADS4 [AT1G06350] or AT1G06100 or AT1G06360 or AT1G06120 or FAD5 [AT3G15850] | -
RXN-8308 | 18:3-16:1-MGDG <=> 18:3-16:2-MGDG + 2 H+ | plastid | 1.14.99.- | FAD2 [AT3G12120] or FAD6 [AT4G30950] | -
RXN-8309 | 18:3-16:2-MGDG <=> 2 H+ + 18:3-16:3-MGDG | plastid | 1.14.99.- | FAD3 [AT2G29980] or FAD8 [AT5G05580] or FAD7 [AT3G11170] | -
RXN-8301 | 18:2-16:3-MGDG <=> 2 H+ + 18:3-16:3-MGDG | plastid | 1.14.99.- | FAD3 [AT2G29980] or FAD8 [AT5G05580] or FAD7 [AT3G11170] | -
RXN-8299 | 18:2-16:2-MGDG <=> 18:3-16:2-MGDG + 2 H+ | plastid | 1.14.99.- | FAD3 [AT2G29980] or FAD8 [AT5G05580] or FAD7 [AT3G11170] | -
RXN-8297 | 18:2-16:1-MGDG <=> 2 H+ + 18:3-16:1-MGDG | plastid | 1.14.99.- | FAD3 [AT2G29980] or FAD8 [AT5G05580] or FAD7 [AT3G11170] | -
RXN-8304 | 18:2-16:0-MGDG <=> 2 H+ + 18:2-16:1-MGDG | plastid | 1.14.99.- | FAD5 [AT3G15850] | -
RXN-8296 | 18:1-16:1-MGDG <=> 2 H+ + 18:2-16:1-MGDG | plastid | 1.14.99.- | FAD2 [AT3G12120] or FAD6 [AT4G30950] | -
RXN-8305 | 18:2-16:1-MGDG <=> 18:2-16:2-MGDG + 2 H+ | plastid | 1.14.99.- | FAD2 [AT3G12120] or FAD6 [AT4G30950] | -
RXN-8298 | 18:1-16:2-MGDG <=> 18:2-16:2-MGDG + 2 H+ | plastid | 1.14.99.- | FAD2 [AT3G12120] or FAD6 [AT4G30950] | -
RXN-8306 | 18:2-16:2-MGDG <=> 18:2-16:3-MGDG + 2 H+ | plastid | 1.14.99.- | FAD3 [AT2G29980] or FAD8 [AT5G05580] or FAD7 [AT3G11170] | -
RXN-8300 | 18:1-16:3-MGDG <=> 18:2-16:3-MGDG + 2 H+ | plastid | 1.14.99.- | FAD2 [AT3G12120] or FAD6 [AT4G30950] | -
RXN-8299 | 18:2-16:2-MGDG <=> 18:3-16:2-MGDG + 2 H+ | endoplasmic_reticulum | 1.14.99.- | FAD3 [AT2G29980] or FAD8 [AT5G05580] or FAD7 [AT3G11170] | -
RXN-8309 | 18:3-16:2-MGDG <=> 2 H+ + 18:3-16:3-MGDG | endoplasmic_reticulum | 1.14.99.- | FAD3 [AT2G29980] or FAD8 [AT5G05580] or FAD7 [AT3G11170] | -
RXN-8301 | 18:2-16:3-MGDG <=> 2 H+ + 18:3-16:3-MGDG | endoplasmic_reticulum | 1.14.99.- | FAD3 [AT2G29980] or FAD8 [AT5G05580] or FAD7 [AT3G11170] | -
RXN-8364 | 18:2-16:0-DGDG <=> 18:3-16:0-DGDG + 2 H+ | endoplasmic_reticulum | 1.14.99.- | FAD3 [AT2G29980] or FAD8 [AT5G05580] or FAD7 [AT3G11170] | -
RXN-8306 | 18:2-16:2-MGDG <=> 2 H+ + 18:2-16:3-MGDG | endoplasmic_reticulum | 1.14.99.- | FAD3 [AT2G29980] or FAD8 [AT5G05580] or FAD7 [AT3G11170] | -
RXN-8363 | 18:1-16:0-DGDG <=> 2 H+ + 18:2-16:0-DGDG | plastid | 1.14.99.- | FAD2 [AT3G12120] or FAD6 [AT4G30950] | -
RXN-8364 | 18:2-16:0-DGDG <=> 18:3-16:0-DGDG + 2 H+ | plastid | 1.14.99.- | FAD3 [AT2G29980] or FAD8 [AT5G05580] or FAD7 [AT3G11170] | -
RXN-8302 | 18:1-16:1-MGDG <=> 2 H+ + 18:1-16:2-MGDG | plastid | 1.14.99.- | FAD2 [AT3G12120] or FAD6 [AT4G30950] | -
RXN-8303 | 18:1-16:2-MGDG <=> 18:1-16:3-MGDG + 2 H+ | plastid | 1.14.99.- | FAD3 [AT2G29980] or FAD8 [AT5G05580] or FAD7 [AT3G11170] | -
RXN-8297 | 18:2-16:1-MGDG <=> 2 H+ + 18:3-16:1-MGDG | endoplasmic_reticulum | 1.14.99.- | FAD3 [AT2G29980] or FAD8 [AT5G05580] or FAD7 [AT3G11170] | -